blankName (saracardoso/Metabolic_Models): Chondroitin / heparan sulfate biosynthesis
Organism: Homo sapiens
45 reactions and 44 genes.

1. MAR07200, EC 2.4.2.26
   [protein]-L-serine + UDP-xylose -> H+ + UDP + Xyl-L-Ser-[protein]  (endoplasmic reticulum)
   Genes: XYLT2 or XYLT1
   KEGG R05925; MetaNetX MNXR105263, MNXR109949

2. MAR07202, EC 2.4.1.133
   UDP-galactose + Xyl-L-Ser-[protein] -> Gal-Xyl-L-Ser-[protein] + H+ + UDP  (Golgi apparatus)
   Genes: B4GALT7
   KEGG R05926; MetaNetX MNXR100017, MNXR109950

3. MAR07203, EC 2.4.1.134
   Gal-Xyl-L-Ser-[protein] + UDP-galactose -> Gal2-Xyl-L-Ser-[protein] + H+ + UDP  (Golgi apparatus)
   Genes: B3GALT6
   KEGG R05927; MetaNetX MNXR100016

4. MAR07205, EC 2.4.1.135
   Gal2-Xyl-L-Ser-[protein] + UDP-glucuronate -> 3-beta-D-glucuronosyl-3-beta-D-galactosyl-4-beta-D-galactosyl-O-beta-D-xylosylprotein + H+ + UDP  (Golgi apparatus)
   Genes: B3GAT1 or B3GAT2 or B3GAT3
   KEGG R05928; MetaNetX MNXR100174, MNXR108999

5. MAR07206, EC 2.4.1.174
   3-beta-D-glucuronosyl-3-beta-D-galactosyl-4-beta-D-galactosyl-O-beta-D-xylosylprotein + UDP-N-acetyl-D-galactosamine -> chondroitin sulfate precursor (GalNAc-GlcA-(Gal)2-Xyl-L-Ser (protein)) + H+ + UDP  (Golgi apparatus)
   Genes: CSGALNACT1 or CSGALNACT2
   KEGG R05929; MetaNetX MNXR109951, MNXR99995

6. MAR07491, EC 2.8.2.5, 2.8.2.35
   chondroitin sulfate precursor (GalNAc-GlcA-(Gal)2-Xyl-L-Ser (protein)) + 2 PAPS -> chondroitin sulfate A (GalNAc4S-GlcA), B (IdoA2S-GalNAc4S), and E (GalNAc4,6diS-GlcA), precursor 1 + 2 H+ + 2 PAP  (Golgi apparatus)
   Genes: CHST12 or CHST14 or CHST11 or CHST13
   MetaNetX MNXR104173

7. MAR07492, EC 2.8.2.17
   chondroitin sulfate A (GalNAc4S-GlcA), B (IdoA2S-GalNAc4S), and E (GalNAc4,6diS-GlcA), precursor 1 + 2 PAPS -> chondroitin sulfate E (GalNAc4,6diS-GlcA), precursor 2 + 2 H+ + 2 PAP  (Golgi apparatus)
   Genes: CHST7
   MetaNetX MNXR104197

8. MAR07493, EC 2.4.1.175, 2.4.1.226
   chondroitin sulfate E (GalNAc4,6diS-GlcA), precursor 2 + UDP-glucuronate -> chondroitin sulfate E (GalNAc4,6diS-GlcA), precursor 3 + H+ + UDP  (Golgi apparatus)
   Genes: CHPF2 or CHPF or CHSY1 or CHSY3
   MetaNetX MNXR100169

9. MAR07494, EC 2.4.1.226
   chondroitin sulfate E (GalNAc4,6diS-GlcA), precursor 3 + UDP-N-acetylglucosamine -> chondroitin sulfate E (GalNAc4,6diS-GlcA), precursor 4 + H+ + UDP  (Golgi apparatus)
   Genes: CHPF or CHSY1 or CSGALNACT1 or CSGALNACT2 or CHSY3
   MetaNetX MNXR100000

10. MAR07551
   chondroitin sulfate E (GalNAc4,6diS-GlcA), precursor 4 + PAPS -> chondroitin sulfate E (GalNAc4,6diS-GlcA), precursor 5a + H+ + PAP  (Golgi apparatus)
   Genes: CHST12 or CHST14 or CHST11 or CHST13
   MetaNetX MNXR104175

11. MAR07553, EC 2.8.2.17
   chondroitin sulfate E (GalNAc4,6diS-GlcA), precursor 5a + PAPS -> chondroitin sulfate E (GalNAc4,6diS-GlcA) proteoglycan + H+ + PAP  (Golgi apparatus)
   Genes: CHST7
   MetaNetX MNXR104198

12. MAR07552, EC 2.8.2.17, 2.8.2.33
   chondroitin sulfate E (GalNAc4,6diS-GlcA), precursor 4 + PAPS -> chondroitin sulfate E (GalNAc4,6diS-GlcA), precursor 5b + H+ + PAP  (Golgi apparatus)
   Genes: CHST3 or CHST7 or CHST15
   MetaNetX MNXR104199 Closed in the default model.

13. MAR07554
   chondroitin sulfate E (GalNAc4,6diS-GlcA), precursor 5b + PAPS -> chondroitin sulfate E (GalNAc4,6diS-GlcA) proteoglycan + H+ + PAP  (Golgi apparatus)
   Evidence: PMID 10956661
   MetaNetX MNXR104177 Closed in the default model.

14. MAR07495, EC 2.4.1.175, 2.4.1.226
   chondroitin sulfate A (GalNAc4S-GlcA), B (IdoA2S-GalNAc4S), and E (GalNAc4,6diS-GlcA), precursor 1 + UDP-glucuronate -> chondroitin sulfate A (GalNAc4S-GlcA) and B (IdoA2S-GalNAc4S), precursor 2 + H+ + UDP  (Golgi apparatus)
   Genes: CHPF2 or CHPF or CHSY1 or CHSY3
   MetaNetX MNXR100166 Closed in the default model.

15. MAR07496, EC 2.4.1.226
   chondroitin sulfate A (GalNAc4S-GlcA) and B (IdoA2S-GalNAc4S), precursor 2 + UDP-N-acetylglucosamine -> chondroitin sulfate A (GalNAc4S-GlcA) and B (IdoA2S-GalNAc4S), precursor 3 + H+ + UDP  (Golgi apparatus)
   Genes: CHPF or CHSY1 or CSGALNACT1 or CSGALNACT2 or CHSY3
   MetaNetX MNXR99997 Closed in the default model.

16. MAR07497
   chondroitin sulfate A (GalNAc4S-GlcA) and B (IdoA2S-GalNAc4S), precursor 3 -> chondroitin sulfate B (IdoA2S-GalNAc4S), precursor 4  (Golgi apparatus)
   MetaNetX MNXR100164 Closed in the default model.

17. MAR07509, EC 2.8.2.5, 2.8.2.35
   chondroitin sulfate B (IdoA2S-GalNAc4S), precursor 4 + PAPS -> chondroitin sulfate B (IdoA2S-GalNAc4s), precursor 5 + H+ + PAP  (Golgi apparatus)
   Genes: CHST12 or CHST14 or CHST11 or CHST13
   MetaNetX MNXR104178 Closed in the default model.

18. MAR07510, EC 5.1.3.19, 2.8.2.-
   chondroitin sulfate B (IdoA2S-GalNAc4s), precursor 5 + PAPS -> chondroitin sulfate B - dermatan sulfate (IdoA2S-GalNAc4S) proteoglycan + H+ + PAP  (Golgi apparatus)
   Genes: DSE or UST
   MetaNetX MNXR104157 Closed in the default model.

19. MAR07498
   chondroitin sulfate A (GalNAc4S-GlcA) and B (IdoA2S-GalNAc4S), precursor 3 + PAPS -> chondroitin sulfate A (GalNAc4S-GlcA) proteoglycan + H+ + PAP  (Golgi apparatus)
   Genes: CHST12 or CHST14 or CHST11 or CHST13
   MetaNetX MNXR104174 Closed in the default model.

20. MAR07519, EC 2.8.2.17, 2.8.2.33
   chondroitin sulfate precursor (GalNAc-GlcA-(Gal)2-Xyl-L-Ser (protein)) + 2 PAPS -> chondroitin sulfate C (GalNAc6S-GlcA) and D (GlcNAc6S-GlcA2S), precursor 1 + 2 H+ + 2 PAP  (Golgi apparatus)
   Genes: CHST3 or CHST7 or CHST15
   MetaNetX MNXR104193 Closed in the default model.

21. MAR07490
   chondroitin sulfate C (GalNAc6S-GlcA) and D (GlcNAc6S-GlcA2S), precursor 1 + 2 PAPS -> chondroitin sulfate E (GalNAc4,6diS-GlcA), precursor 2 + 2 H+ + 2 PAP  (Golgi apparatus)
   MetaNetX MNXR104176 Closed in the default model.

22. MAR07520, EC 2.4.1.175, 2.4.1.226
   chondroitin sulfate C (GalNAc6S-GlcA) and D (GlcNAc6S-GlcA2S), precursor 1 + UDP-glucuronate -> chondroitin sulfate C (GalNAc6S-GlcA), precursor 2 + H+ + UDP  (Golgi apparatus)
   Genes: CHPF2 or CHPF or CHSY1 or CHSY3
   MetaNetX MNXR100167 Closed in the default model.

23. MAR07521, EC 2.4.1.226
   chondroitin sulfate C (GalNAc6S-GlcA), precursor 2 + UDP-N-acetylglucosamine -> chondroitin sulfate C (GalNAc6S-GlcA), precursor 3 + H+ + UDP  (Golgi apparatus)
   Genes: CHPF or CHSY1 or CSGALNACT1 or CSGALNACT2 or CHSY3
   MetaNetX MNXR99998 Closed in the default model.

24. MAR07522, EC 2.8.2.17, 2.8.2.33
   chondroitin sulfate C (GalNAc6S-GlcA), precursor 3 + PAPS -> chondroitin sulfate C (GalNAc6S-GlcA) proteoglycan + H+ + PAP  (Golgi apparatus)
   Genes: CHST3 or CHST7 or CHST15
   MetaNetX MNXR104195 Closed in the default model.

25. MAR07534, EC 2.8.2.-
   chondroitin sulfate C (GalNAc6S-GlcA) and D (GlcNAc6S-GlcA2S), precursor 1 + PAPS -> chondroitin sulfate D (GlcNAc6S-GlcA2S) precursor 2 + H+ + PAP  (Golgi apparatus)
   Genes: UST
   MetaNetX MNXR104155 Closed in the default model.

26. MAR07535, EC 2.4.1.175, 2.4.1.226
   chondroitin sulfate D (GlcNAc6S-GlcA2S) precursor 2 + UDP-glucuronate -> chondroitin sulfate D (GlcNAc6S-GlcA2S), precursor 3 + H+ + UDP  (Golgi apparatus)
   Genes: CHPF2 or CHPF or CHSY1 or CHSY3
   MetaNetX MNXR100168 Closed in the default model.

27. MAR07536, EC 2.4.1.226
   chondroitin sulfate D (GlcNAc6S-GlcA2S), precursor 3 + UDP-N-acetylglucosamine -> chondroitin sulfate D (GlcNAc6S-GlcA2S), precursor 4 + H+ + UDP  (Golgi apparatus)
   Genes: CHPF or CHSY1 or CSGALNACT1 or CSGALNACT2 or CHSY3
   MetaNetX MNXR99999 Closed in the default model.

28. MAR07537, EC 2.8.2.17, 2.8.2.33
   chondroitin sulfate D (GlcNAc6S-GlcA2S), precursor 4 + PAPS -> chondroitin sulfate D (GlcNAc6S-GlcA2S), precursor 5 + H+ + PAP  (Golgi apparatus)
   Genes: CHST3 or CHST7 or CHST15
   MetaNetX MNXR104196 Closed in the default model.

29. MAR07538, EC 2.8.2.-
   chondroitin sulfate D (GlcNAc6S-GlcA2S), precursor 5 + PAPS -> chondroitin sulfate D (GlcNAc6S-GlcA2S) proteoglycan + H+ + PAP  (Golgi apparatus)
   Genes: UST
   MetaNetX MNXR104156 Closed in the default model.

30. MAR07207, EC 2.4.1.223
   3-beta-D-glucuronosyl-3-beta-D-galactosyl-4-beta-D-galactosyl-O-beta-D-xylosylprotein + UDP-N-acetylglucosamine -> H+ + heparan sulfate, precursor 1 + UDP  (Golgi apparatus)
   Genes: EXTL3 or EXTL2
   KEGG R05930; MetaNetX MNXR100200, MNXR109952

31. MAR07208, EC 2.4.1.224, 2.4.1.225
   heparan sulfate, precursor 1 + UDP-glucuronate -> H+ + heparan sulfate, precursor 2 + UDP  (Golgi apparatus)
   Genes: EXT2 and EXT1
   MetaNetX MNXR100170

32. MAR07209, EC 2.4.1.223, 2.4.1.224, 2.4.1.225
   heparan sulfate, precursor 2 + UDP-N-acetylglucosamine -> H+ + heparan sulfate, precursor 3 + UDP  (Golgi apparatus)
   Genes: (EXT2 and EXT1) or EXTL3 or EXTL1
   MetaNetX MNXR100202

33. MAR07210, EC 2.4.1.224, 2.4.1.225
   heparan sulfate, precursor 3 + UDP-glucuronate -> H+ + heparan sulfate, precursor 4 + UDP  (Golgi apparatus)
   Genes: EXT2 and EXT1
   MetaNetX MNXR100171

34. MAR07211, EC 2.4.1.223, 2.4.1.224, 2.4.1.225
   heparan sulfate, precursor 4 + UDP-N-acetylglucosamine -> H+ + heparan sulfate, precursor 5 + UDP  (Golgi apparatus)
   Genes: (EXT2 and EXT1) or EXTL3 or EXTL1
   MetaNetX MNXR100203

35. MAR07212, EC 2.4.1.224, 2.4.1.225
   heparan sulfate, precursor 5 + UDP-glucuronate -> H+ + heparan sulfate, precursor 6 + UDP  (Golgi apparatus)
   Genes: EXT2 and EXT1
   MetaNetX MNXR100172

36. MAR07213, EC 2.4.1.223, 2.4.1.224, 2.4.1.225
   heparan sulfate, precursor 6 + UDP-N-acetylglucosamine -> H+ + heparan sulfate, precursor 7 + UDP  (Golgi apparatus)
   Genes: (EXT2 and EXT1) or EXTL3 or EXTL1
   MetaNetX MNXR100204

37. MAR07214, EC 2.4.1.224, 2.4.1.225
   heparan sulfate, precursor 7 + UDP-glucuronate -> H+ + heparan sulfate, precursor 8 + UDP  (Golgi apparatus)
   Genes: EXT2 and EXT1
   MetaNetX MNXR100173

38. MAR07215, EC 2.4.1.223, 2.4.1.224, 2.4.1.225
   heparan sulfate, precursor 8 + UDP-N-acetylglucosamine -> H+ + heparan sulfate, precursor 9 + UDP  (Golgi apparatus)
   Genes: (EXT2 and EXT1) or EXTL3 or EXTL1
   MetaNetX MNXR100205

39. MAR07216, EC 2.8.2.8
   4 H2O + heparan sulfate, precursor 9 + 4 PAPS -> 4 acetate + 4 H+ + heparan sulfate, precursor 10 + 4 PAP  (Golgi apparatus)
   Genes: NDST1 or NDST4 or NDST3 or NDST2 or ENSG00000272916
   MetaNetX MNXR100194

40. MAR07217, EC 5.1.3.17
   heparan sulfate, precursor 10 -> heparan sulfate, precursor 11  (Golgi apparatus)
   Genes: GLCE
   KEGG R04389; MetaNetX MNXR100165, MNXR108860

41. MAR07218, EC 2.8.2.-
   heparan sulfate, precursor 11 + 2 PAPS -> 2 H+ + heparan sulfate, precursor 12 + 2 PAP  (Golgi apparatus)
   Genes: HS2ST1
   MetaNetX MNXR104158

42. MAR07219, EC 2.8.2.-
   heparan sulfate, precursor 12 + 3 PAPS -> 3 H+ + heparan sulfate, precursor 13 + 3 PAP  (Golgi apparatus)
   Genes: HS6ST1 or HS6ST2 or HS6ST3
   MetaNetX MNXR104200

43. MAR07220, EC 2.8.2.23
   heparan sulfate, precursor 13 + PAPS -> H+ + heparan sulfate, precursor 14 + PAP  (Golgi apparatus)
   Genes: HS3ST1 or HS3ST4 or HS3ST5
   MetaNetX MNXR104165

44. MAR07221, EC 2.8.2.23, 2.8.2.29
   heparan sulfate, precursor 14 + PAPS -> H+ + heparan sulfate, precursor 15 + PAP  (Golgi apparatus)
   Genes: HS3ST2 or HS3ST4 or HS3ST5
   MetaNetX MNXR104166

45. MAR07222, EC 2.8.2.23, 2.8.2.30
   heparan sulfate, precursor 15 + PAPS -> H+ + heparan sulfate proteoglycan + PAP  (Golgi apparatus)
   Genes: HS3ST1 or HS3ST3B1 or HS3ST3A1 or HS3ST6 or HS3ST4 or HS3ST5
   MetaNetX MNXR104167

Genes: XYLT2, XYLT1, B4GALT7, B3GALT6, B3GAT1, B3GAT2, B3GAT3, CSGALNACT1, CSGALNACT2, EXTL3, EXTL2, EXT2, EXT1, EXTL1, NDST1, NDST4, NDST3, NDST2, ENSG00000272916, GLCE, HS2ST1, HS6ST1, HS6ST2, HS6ST3, HS3ST1, HS3ST4, HS3ST5, HS3ST2, HS3ST3B1, HS3ST3A1, HS3ST6, CHST12, CHST14, CHST11, CHST13, CHST7, CHPF2, CHPF, CHSY1, CHSY3, DSE, UST, CHST3, CHST15